# Cardiolipin Biosynthesis CL(10:0/12:0/a-15:0/a-15:0) (SMP0176713, PW178405)

Organism: Homo sapiens
Category: Metabolite Pathway / Metabolic

## Summary
Cardiolipin (CL) is an important component of the inner mitochondrial membrane where it constitutes about 20% of the total lipid composition. It is essential for the optimal function of numerous enzymes that are involved in mitochondrial energy metabolism (Wikipedia). Cardiolipin biosynthesis occurs mainly in the mitochondria, but there also exists an alternative synthesis route for CDP-diacylglycerol that takes place in the endoplasmic reticulum. This second route may supplement this pathway. All membrane-localized enzymes are coloured dark green in the image. First, dihydroxyacetone phosphate (or glycerone phosphate) from glycolysis is used by the cytosolic enzyme glycerol-3-phosphate dehydrogenase [NAD(+)] to synthesize sn-glycerol 3-phosphate. Second, the mitochondrial outer membrane enzyme glycerol-3-phosphate acyltransferase esterifies an acyl-group to the sn-1 position of sn-glycerol 3-phosphate to form 1-acyl-sn-glycerol 3-phosphate (lysophosphatidic acid or LPA). Third, the enzyme 1-acyl-sn-glycerol-3-phosphate acyltransferase converts LPA into phosphatidic acid (PA or 1,2-diacyl-sn-glycerol 3-phosphate) by esterifying an acyl-group to the sn-2 position of the glycerol backbone. PA is then transferred to the inner mitochondrial membrane to continue cardiolipin synthesis. Fourth, magnesium-dependent phosphatidate cytidylyltransferase catalyzes the conversion of PA into CDP-diacylglycerol. Fifth, CDP-diacylglycerol--glycerol-3-phosphate 3-phosphatidyltransferase synthesizes phosphatidylglycerophosphate (PGP). Sixth, phosphatidylglycerophosphatase and protein-tyrosine phosphatase dephosphorylates PGP to form phosphatidylglycerol (PG). Last, cardiolipin synthase catalyzes the synthesis of cardiolipin by transferring a phosphatidyl group from a second CDP-diacylglycerol to PG. It requires a divalent metal cation cofactor.

## Proteins
Glycerol-3-phosphate dehydrogenase [NAD(+)], cytoplasmic (GPD1, P21695); 1-Acyl-sn-glycerol-3-phosphate acyltransferase epsilon (AGPAT5, Q9NUQ2); Phosphatidate cytidylyltransferase 2 (CDS2, O95674); CDP-diacylglycerol--glycerol-3-phosphate 3-phosphatidyltransferase, mitochondrial (PGS1, Q32NB8); Phosphatidylglycerophosphatase and protein-tyrosine phosphatase 1 (PTPMT1, Q8WUK0); Cardiolipin synthase (CRLS1, Q9UJA2); Glycerol-3-phosphate acyltransferase

## Genes in the diagram
GPAM

## Metabolites
CDP-DG(10:0/12:0); CDP-DG(a-15:0/a-15:0); Coenzyme A; Cytidine monophosphate; Cytidine triphosphate; Decanoyl-CoA; Dihydroxyacetone phosphate; Glycerol 3-phosphate; Hydrogen Ion; Lauroyl-CoA; LysoPA(10:0/0:0); NAD; NADH; PA(10:0/12:0); PG(16:0/16:0); PGP(10:0/12:0); Phosphate; Pyrophosphate; Water

## Reactions among these elements
1. Dihydroxyacetone phosphate + NADH => Glycerol 3-phosphate + NAD; enzyme: Glycerol-3-phosphate dehydrogenase [NAD(+)], cytoplasmic (GPD1)
2. Decanoyl-CoA + Glycerol 3-phosphate => Coenzyme A + LysoPA(10:0/0:0); enzyme: Glycerol-3-phosphate acyltransferase (GPAM), glycerol-3-phosphate acyltransferase
3. LysoPA(10:0/0:0) + Lauroyl-CoA => Coenzyme A + PA(10:0/12:0); enzyme: 1-Acyl-sn-glycerol-3-phosphate acyltransferase epsilon

## References
PMID 16678169, PMID 21173190, PMID 22409430, PMID 16460752, PMID 24549054, PMID 7772607, PMID 14702039, PMID 17974005